Pathway: Homologous recombination - Helicobacter pylori UM066
KEGG pathway hpyu03440
Organism: Helicobacter pylori UM066 (Prokaryotes > Bacteria > Campylobacterota > Helicobacter)
Derived from the reference map by orthology, which does not show that the pathway is active here.
Class: Genetic Information Processing > Replication and repair

Homologous recombination (HR) is essential for the accurate repair of DNA double-strand breaks (DSBs), potentially lethal lesions. HR takes place in the late S-G2 phase of the cell cycle and involves the generation of a single-stranded region of DNA, followed by strand invasion, formation of a Holliday junction, DNA synthesis using the intact strand as a template, branch migration and resolution. It is investigated that RecA/Rad51 family proteins play a central role. The breast cancer susceptibility protein Brca2 and the RecQ helicase BLM (Bloom syndrome mutated) are tumor suppressors that maintain genome integrity, at least in part, through HR.

Genes
K751_05720: single-stranded DNA exonuclease [K07462; EC 3.1.-.-]
K751_01390: single-stranded DNA-binding protein [K03111]
K751_02830: recombinase RecR [K06187]
K751_06865: recombinase RecA [K03553]
K751_03025: ATP-dependent DNA helicase RuvA [K03550]
K751_05515: ATP-dependent DNA helicase RuvB [K03551; EC 5.6.2.4]
K751_05090: Holliday junction resolvase [K01159; EC 3.1.21.10]
K751_00145: ATP-dependent DNA helicase RecG [K03655; EC 5.6.2.4]
K751_00475: DNA polymerase III subunit alpha [K02337; EC 2.7.7.7]
K751_03115: DNA polymerase III subunit beta [K02338; EC 2.7.7.7]
K751_04230: DNA polymerase III subunits gamma and tau [K02343; EC 2.7.7.7]
K751_01375: DNA polymerase III subunit delta [K02340; EC 2.7.7.7]
K751_01460: DNA polymerase III subunit delta' [K02341; EC 2.7.7.7]
K751_08075: DNA polymerase III subunit epsilon [K02342; EC 2.7.7.7]
K751_02325: DEAD/DEAH box helicase [K04066; EC 5.6.2.4]
